Eubacterium_hallii_DSM_3353_SEED_model (Waschina/gapseqEval): Galactose metabolism
Organism: Anaerobutyricum hallii DSM 3353
6 reactions and 10 genes.
The model file names no subsystems; reactions are grouped by the subsystem or pathway that their identifiers have in BiGG, VMH, KEGG or MetaCyc, so a group may be only a fragment of its pathway.

1. UDPglucose 4-epimerase, EC 5.1.3.2
   UDP-glucose ⇌ UDP-galactose  (cytosol_0)
   Genes: fig|411469.11.peg.288 or fig|411469.11.peg.301 or fig|411469.11.peg.770

2. UDP-D-galactopyranose furanomutase, EC 5.4.99.9
   UDP-galactose ⇌ UDP-D-galacto-1,4-furanose  (cytosol_0)
   Genes: fig|411469.11.peg.251

3. UTP alpha D galactose 1 phosphate uridylyltransferase, EC 2.7.7.10
   UTP + D-Galactose 1-phosphate ⇌ PPi + UDP-galactose  (cytosol_0)
   Genes: fig|411469.11.peg.2179

4. Galactitol-1-phosphate:NAD oxidoreductase, EC 1.1.1.-, 1.1.1.251
   NAD + Galactitol 1-phosphate ⇌ NADH + H+ + D-Tagatose 6-phosphate  (cytosol_0)
   Genes: fig|411469.11.peg.3043 or fig|411469.11.peg.3043

5. ATP:D-tagatose-6-phosphate 1-phosphotransferase, EC 2.7.1.11, 2.7.1.144, 2.7.1.56
   ATP + D-Tagatose 6-phosphate ⇌ ADP + H+ + D-Tagatose 1,6-biphosphate  (cytosol_0)
   Genes: (fig|411469.11.peg.991 and unknown gene) or (fig|411469.11.peg.2360 or fig|411469.11.peg.972) or fig|411469.11.peg.2178

6. ATP:D-galactose 1-phosphotransferase, EC 2.7.1.6
   ATP + Galactose ⇌ ADP + H+ + D-Galactose 1-phosphate  (cytosol_0)
   Genes: fig|411469.11.peg.2178